Cardiolipin Biosynthesis CL(a-13:0/i-14:0/i-16:0/i-19:0) (SMP0046091, PW046997)

Organism: Homo sapiens
Category: Disease

Summary:
Cardiolipin (CL) is an important component of the inner mitochondrial membrane where it constitutes about 20% of the total lipid composition. It is essential for the optimal function of numerous enzymes that are involved in mitochondrial energy metabolism. (Wikipedia) Cardiolipin biosynthesis occurs mainly in the mitochondria, but there also exists an alternative synthesis route for CDP-diacylglycerol that takes place in the endoplasmic reticulum. This second route may supplement this pathway. All membrane-localized enzymes are coloured dark green in the image. First, dihydroxyacetone phosphate (or glycerone phosphate) from glycolysis is used by the cytosolic enzyme glycerol-3-phosphate dehydrogenase [NAD(+)] to synthesize sn-glycerol 3-phosphate. Second, the mitochondrial outer membrane enzyme glycerol-3-phosphate acyltransferase esterifies an acyl-group to the sn-1 position of sn-glycerol 3-phosphate to form 1-acyl-sn-glycerol 3-phosphate (lysophosphatidic acid or LPA). Third, the enzyme 1-acyl-sn-glycerol-3-phosphate acyltransferase converts LPA into phosphatidic acid (PA or 1,2-diacyl-sn-glycerol 3-phosphate) by esterifying an acyl-group to the sn-2 position of the glycerol backbone. PA is then transferred to the inner mitochondrial membrane to continue cardiolipin synthesis. Fourth, magnesium-dependent phosphatidate cytidylyltransferase catalyzes the conversion of PA into CDP-diacylglycerol. Fifth, CDP-diacylglycerol--glycerol-3-phosphate 3-phosphatidyltransferase synthesizes phosphatidylglycerophosphate (PGP). Sixth, phosphatidylglycerophosphatase and protein-tyrosine phosphatase dephosphorylates PGP to form phosphatidylglycerol (PG). Last, cardiolipin synthase catalyzes the synthesis of cardiolipin by transferring a phosphatidyl group from a second CDP-diacylglycerol to PG. It requires a divalent metal cation cofactor. Newly synthesized cardiolipins undergo remodeling, a process carried out by the enzyme tafazzin. A mutated tafazzin gene disrupts this post-synthetic remodeling and causes Barth syndrome (BTHS), an X-linked human disease (PMID: 16973164). BTHS patients seem to lack acyl specificity and consequently, many potential cardiolipin species can exist (PMID: 16226238).

Proteins:
Phosphatidate cytidylyltransferase 2 (CDS2, O95674); Cardiolipin synthase (CRLS1, Q9UJA2); CDP-diacylglycerol--glycerol-3-phosphate 3-phosphatidyltransferase, mitochondrial (PGS1, Q32NB8); Glycerol-3-phosphate acyltransferase 1, mitochondrial (GPAM, Q9HCL2); Glycerol-3-phosphate dehydrogenase [NAD(+)], cytoplasmic (GPD1, P21695); Phosphatidylglycerophosphatase and protein-tyrosine phosphatase 1 (PTPMT1, Q8WUK0); 1-acyl-sn-glycerol-3-phosphate acyltransferase epsilon (AGPAT5, Q9NUQ2)

Metabolites:
Anteisotridecanoyl-CoA; CDP-DG(a-13:0/i-14:0); CDP-DG(i-16:0/i-19:0); CL(a-13:0/i-14:0/i-16:0/i-19:0); Coenzyme A; Cytidine monophosphate; Cytidine triphosphate; Dihydroxyacetone phosphate; Glycerol 3-phosphate; Hydrogen Ion; Isotetradecanoyl-CoA; LPA(a-13:0/0:0); NAD; NADH; PA(a-13:0/i-14:0); PG(a-13:0/i-14:0); PGP(a-13:0/i-14:0); Phosphate; Pyrophosphate; Water

Steps:
1. NADH + Dihydroxyacetone phosphate + Hydrogen Ion => NAD + Glycerol 3-phosphate; enzyme: Glycerol-3-phosphate dehydrogenase [NAD(+)], cytoplasmic (GPD1)
2. Anteisotridecanoyl-CoA + Glycerol 3-phosphate => Coenzyme A + LPA(a-13:0/0:0); enzyme: Glycerol-3-phosphate acyltransferase 1, mitochondrial (GPAM)
3. LPA(a-13:0/0:0) + Isotetradecanoyl-CoA => Coenzyme A + PA(a-13:0/i-14:0); enzyme: 1-acyl-sn-glycerol-3-phosphate acyltransferase epsilon (AGPAT5)
4. Cytidine triphosphate + PA(a-13:0/i-14:0) => CDP-DG(a-13:0/i-14:0) + Pyrophosphate; enzyme: Phosphatidate cytidylyltransferase 2 (CDS2); EC 2.7.7.41
5. CDP-DG(a-13:0/i-14:0) + Glycerol 3-phosphate => Cytidine monophosphate + PGP(a-13:0/i-14:0); enzyme: CDP-diacylglycerol--glycerol-3-phosphate 3-phosphatidyltransferase, mitochondrial (PGS1); EC 2.7.8.5
6. Water + PGP(a-13:0/i-14:0) => PG(a-13:0/i-14:0) + Phosphate; enzyme: Phosphatidylglycerophosphatase and protein-tyrosine phosphatase 1 (PTPMT1)
7. PG(a-13:0/i-14:0) + CDP-DG(i-16:0/i-19:0) => Cytidine monophosphate + CL(a-13:0/i-14:0/i-16:0/i-19:0); enzyme: Cardiolipin synthase (CRLS1)

Linked pathways:
Glycolysis via Dihydroxyacetone phosphate

References:
PMID 16678169, PMID 21173190, PMID 22409430, PMID 18238778, PMID 16460752, PMID 24549054, PMID 7772607, PMID 14702039, PMID 17974005